AGORA2 Salmonella enterica subsp enterica serovar Agona str 53 F 08: Sphingolipid metabolism
Organism: Salmonella enterica subsp enterica serovar Agona str 53 F 08
10 reactions and 7 genes.

reaction | equation | compartment | EC | gene rule | PMID
AGAGGCERH: N-Acetyl-D-galactosaminyl-(N-acetylneuraminyl)-D-galactosyl-D-glucosylceramide Hydrolase | N-Acetyl-D-galactosaminyl-1,4-beta-N-acetylneuraminyl-2,3-alpha-D- galactosyl-1,4-beta-D-glucosylceramide + H2O ⇌ N-acetylneuraminate + GA2 | cytosol | - | SA53_RS12815 or WP_000871527.1 | -
DGALGCH: (N-Acetylneuraminyl)-D-galactosyl-D-glucosylceramide hydrolase | beta-D-Galactosyl-1,4-beta-D-glucosylceramide + N-acetylneuraminate ⇌ alpha-N-acetylneuraminosyl-(2->3)-beta-D-galactosyl-(1->4)-beta-D-glucosylceramide(1-) + H2O | cytosol | - | SA53_RS12815 or WP_000871527.1 | -
HMR_0767: Phosphatidate Phosphatase | ceramide 1-phosphate(2-) + H2O → N-acylsphingosine + phosphate | cytosol | 3.1.3.4 | WP_000830109.1 | -
SMS: Sphingomyelin Synthase (Homo Sapiens) | N-acylsphingosine + Phosphatidylcholine → diglyceride + sphingomyelin betaine | cytosol | - | WP_000458893.1 | -
HMR_0795: Sphingomyelin Phosphodiesterase | H2O + sphingomyelin betaine → choline phosphate(1-) + N-acylsphingosine + H+ | cytosol | 3.1.4.12 | WP_000589380.1 or SA53_RS25620 | -
r0789: S-Adenosyl-L-Methionine:Phosphodimethylethanolamine N-Methyltransferase | Phosphodimethylethanolamine + S-Adenosyl-L-methionine ⇌ S-Adenosyl-L-homocysteine + choline phosphate(1-) | cytosol | 2.1.1.103 | WP_000138962.1 | -
r0788: S-Adenosyl-L-Methionine:Methylethanolamine Phosphate N-Methyltransferase | N-methylethanolaminium phosphate(1-) + S-Adenosyl-L-methionine ⇌ Phosphodimethylethanolamine + S-Adenosyl-L-homocysteine + 2 H+ | cytosol | 2.1.1.103 | WP_000138962.1 | -
HMR_0775: Phosphatidate Phosphatase | H2O + sphingosine 1-phosphate(1-) → phosphate + sphingosine(1+) | cytosol | 3.1.3.4 | WP_000830109.1 | -
NEU21: Sialidase, Cytosol (Neu2) | N-acetylneuraminosyl-D-galactosyl-N-acetyl-D-galactosaminyl-(N-acetylneuraminosyl)-D-galactosyl-D-glucosylceramide dianion + H2O → N-acetylneuraminate + ganglioside GM1 | cytosol | - | WP_000871527.1 or SA53_RS12815 | -
r0787: 3-Sn-Phosphatidate Phosphohydrolase Sphingolipid Metabolism | H2O + (2S,3R)-2-azaniumyl-3-hydroxyoctadecyl phosphate → phosphate + sphinganine(1+) | cytosol | 3.1.3.4 | WP_000830109.1 | -

Genes: SA53_RS12815, WP_000871527.1, WP_000830109.1, WP_000589380.1, SA53_RS25620, WP_000458893.1, WP_000138962.1